Reactions with no subsystem in an organism or community that the file does not name (part 2 of 3)
Subsystem of Oxford Tomato Core Model (corihart/Thesis_code), a genome-scale metabolic model of an organism or community that the file does not name. It holds 872 reactions.

- H2O [c_00] + Protein tranlocation cost [c_00] + Charged MET tRNAs [c_00] + Protein polymerisation cost [c_00] + Protein processing cost [c_00] -> 2 H+ [c_00] + pMET [b_00] + MET_tRNAs [c_00]. pMET_biomass, no gene assigned.
- Charged LYS tRNAs [c_00] + Protein tranlocation cost [c_00] + H2O [c_00] + Protein polymerisation cost [c_00] + Protein processing cost [c_00] -> pLYS [b_00] + 2 H+ [c_00] + LYS_tRNAs [c_00]. pLYS_biomass, no gene assigned.
- H2O [c_00] + Protein processing cost [c_00] + Protein polymerisation cost [c_00] + Charged ARG tRNAs [c_00] + Protein tranlocation cost [c_00] -> 2 H+ [c_00] + pARG [b_00] + ARG_tRNAs [c_00]. pARG_biomass, no gene assigned.
- Protein tranlocation cost [c_00] + Protein polymerisation cost [c_00] + Protein processing cost [c_00] + Charged GLY tRNAs [c_00] + H2O [c_00] -> 2 H+ [c_00] + pGLY [b_00] + GLY_tRNAs [c_00]. pGLY_biomass, no gene assigned.
- Protein tranlocation cost [c_00] + H2O [c_00] + Charged SER tRNAs [c_00] + Protein polymerisation cost [c_00] + Protein processing cost [c_00] -> SER_tRNAs [c_00] + 2 H+ [c_00] + pSER [b_00]. pSER_biomass, no gene assigned.
- Protein processing cost [c_00] + Charged LEU tRNAs [c_00] + Protein tranlocation cost [c_00] + H2O [c_00] + Protein polymerisation cost [c_00] -> LEU_tRNAs [c_00] + 2 H+ [c_00] + pLEU [b_00]. pLEU_biomass, no gene assigned.
- Protein tranlocation cost [c_00] + Protein processing cost [c_00] + Charged TRP tRNAs [c_00] + H2O [c_00] + Protein polymerisation cost [c_00] -> pTRP [b_00] + 2 H+ [c_00] + Charged TRP tRNAs [c_00]. pTRP_biomass, no gene assigned.
- Protein polymerisation cost [c_00] + Protein processing cost [c_00] + Protein tranlocation cost [c_00] + Charged PHE tRNAs [c_00] + H2O [c_00] -> pPHE [b_00] + PHE_tRNAs [c_00] + 2 H+ [c_00]. pPHE_biomass, no gene assigned.
- Protein processing cost [c_00] + Charged VAL tRNAs [c_00] + Protein polymerisation cost [c_00] + H2O [c_00] + Protein tranlocation cost [c_00] -> pVAL [b_00] + VAL_tRNAs [c_00] + 2 H+ [c_00]. pVAL_biomass, no gene assigned.
- H2O [c_00] + Protein processing cost [c_00] + Protein polymerisation cost [c_00] + Protein tranlocation cost [c_00] + Charged ALA tRNAs [c_00] -> ALA_tRNAs [c_00] + 2 H+ [c_00] + pALA [b_00]. pALA_biomass, no gene assigned.
- Charged TYR tRNAs [c_00] + Protein processing cost [c_00] + Protein polymerisation cost [c_00] + Protein tranlocation cost [c_00] + H2O [c_00] -> pTYR [b_00] + TYR_tRNAs [c_00] + 2 H+ [c_00]. pTYR_biomass, no gene assigned.
- Protein polymerisation cost [c_00] + H2O [c_00] + Protein tranlocation cost [c_00] + Protein processing cost [c_00] + Charged PRO tRNAs [c_00] -> 2 H+ [c_00] + pPRO [b_00] + Charged PRO tRNAs [c_00]. pPRO_biomass, no gene assigned.
- Protein polymerisation cost [c_00] + Protein processing cost [c_00] + Charged ASN tRNAs [c_00] + Protein tranlocation cost [c_00] + H2O [c_00] -> ASN_tRNAs [c_00] + 2 H+ [c_00] + pASN [b_00]. pASN_biomass, no gene assigned.
- Protein tranlocation cost [c_00] + H2O [c_00] + Charged GLN tRNAs [c_00] + Protein polymerisation cost [c_00] + Protein processing cost [c_00] -> 2 H+ [c_00] + GLN_tRNAs [c_00] + pGLN [b_00]. pGLN_biomass, no gene assigned.
- Protein processing cost [c_00] + Protein polymerisation cost [c_00] + Charged HIS tRNAs [c_00] + H2O [c_00] + Protein tranlocation cost [c_00] -> HIS_tRNAs [c_00] + pHIS [b_00] + 2 H+ [c_00]. pHIS_biomass, no gene assigned.
- Protein polymerisation cost [c_00] + Protein processing cost [c_00] + H2O [c_00] + Charged CYS tRNAs [c_00] + Protein tranlocation cost [c_00] -> 2 H+ [c_00] + pCYS [b_00] + Charged CYS tRNAs [c_00]. pCYS_biomass, no gene assigned.
- 0.45 H+ [c_00] + H2O [c_00] + 0.35 aATP [c_00] + 0.65 ATP [c_00] -> 0.3 aPi [c_00] + 0.5 aADP [c_00] + 0.7 Pi [c_00] + 0.5 ADP [c_00] + H+ [e_00]. PROTON ATPase c, no gene assigned.
- 0.35 aATP [c_00] + 0.65 ATP [c_00] + AMP [x_00] + 0.35 H+ [x_00] <-> AMP [c_00] + 0.65 ATP [x_00] + 0.35 H+ [c_00] + 0.35 aATP [x_00]. AMP ATP xc, no gene assigned.
- 7 NAD + 1.3 ATP + 0.7 aATP + 2-KETOGLUTARATE + NADPH + CPD-14927 + 7 CO-A + 7 OXYGEN-MOLECULE + 8 H2O -> NADP + 2 AMP + 7 H+ + SUC + ISOBUTYRYL-COA + 3 PROPIONYL-COA + 2 CARBON-DIOXIDE + 3 ACETYL-COA + 7 NADH + 0.7 aPPI + 6 HYDROGEN-PEROXIDE + 1.3 PPI in the x_00. HYPO Alpha-Beta-Oxidation, no gene assigned.
- 1.05 aATP + 2 NADPH + 1.95 ATP + 1.26 H+ + 3 ACETYL-COA + H2O -> 0.3 aPi + 0.7 Pi + 0.51 DELTA3-ISOPENTENYL-PP + 1.5 aADP + 2 NADP + CARBON-DIOXIDE + 1.5 ADP + 3 CO-A + 0.49 DELTA3-ISOPENTENYL-PP in the c_00. HYPO IPP biosynthesis, no gene assigned.
- 0.35 aATP + 0.65 ATP + H2O -> 0.3 aPi + 0.7 Pi + 0.5 aADP + 0.5 ADP + 0.55 H+ in the c_00. ATPase_tx, no gene assigned.
- 0.93925 ATP + 1.445 H2O + 0.50575 aATP -> 0.7225 aADP + 0.79475 H+ + 1.0115 Pi + Protein tranlocation cost + 0.4335 aPi + 0.7225 ADP in the c_00. Protein Translocation c, no gene assigned.
- H+ + Hexanoyl_ACPs + MALONYL-COA -> CO-A + 3 Oxo octanoyl ACPs + CARBON-DIOXIDE in the p_00. RXN-9650:3-oxoacyl-[acyl-carrier protein] synthase (EC 2.3.1.41), no gene assigned.
- H+ [i_00] -> H+ [m_00]. H_im, no gene assigned.
- H2O [p_00] <-> H2O [c_00]. H2O_pc, no gene assigned.
- PRO [m_00] + UBIQUINONE [mc_00] -> UBIQUINOL [mc_00] + L-DELTA-PYRROLINE_5-CARBOXYLATE [m_00] + H+ [c_00]. RXN-14903, no gene assigned.
- X_Sucrose [t_00] -> SUCROSE [e_00]. Sucrose_tx, no gene assigned. Closed in the default model.
- H+ [e_00] + SUCROSE [e_00] -> SUCROSE [c_00] + H+ [c_00]. Sucrose_ec, no gene assigned.
- H+ [v_00] + SUCROSE [c_00] -> H+ [c_00] + SUCROSE [v_00]. SUCROSE PROTON vc, no gene assigned.
- SUCROSE -> GLC + FRUCTAN in the v_00. RXN-1781, no gene assigned.
- GLC [v_00] -> GLC [c_00]. GLC_vc, no gene assigned.
- MALTOSE <-> Heteroglycans + GLC in the c_00. MALTODEG-RXN:NIL, no gene assigned.
- H+ [v_00] + GLC [c_00] -> H+ [c_00] + GLC [v_00]. GLC PROTON rev vc, no gene assigned.
- GLC [v_00] -> GLC [v_12]. GLC v linker day to night, no gene assigned.
- GLC [v_12] -> GLC [c_12]. GLC_vc, no gene assigned.
- MALTOSE <-> Heteroglycans + GLC in the c_12. MALTODEG-RXN:NIL, no gene assigned.
- H+ [v_12] + GLC [c_12] -> H+ [c_12] + GLC [v_12]. GLC PROTON rev vc, no gene assigned.
- GLC [v_12] -> GLC [v_00]. GLC v linker night to day, no gene assigned.
- GLC [p_12] <-> GLC [c_12]. GLC_pc, no gene assigned.
- 0.7 Pi + 0.3 aPi + Heteroglycans <-> GLC-1-P + 0.3 H+ in the c_12. RXN0-5184:Phosphorylase (EC 2.4.1.1), no gene assigned.
- GLC [p_00] <-> GLC [c_00]. GLC_pc, no gene assigned.
- H+ [v_00] + SUCROSE [v_00] -> SUCROSE [c_00] + H+ [c_00]. SUCROSE PROTON rev vc, no gene assigned.
- SUCROSE [c_00] -> sSUCROSE [b_00]. sSUCROSE_biomass, no gene assigned.
- SUCROSE [v_00] -> SUCROSE [v_12]. SUCROSE v linker day to night, no gene assigned.
- SUCROSE -> GLC + FRUCTAN in the v_12. RXN-1781, no gene assigned.
- H+ [v_12] + SUCROSE [v_12] -> SUCROSE [c_12] + H+ [c_12]. SUCROSE PROTON rev vc, no gene assigned.
- SUCROSE [c_12] + H+ [v_12] -> SUCROSE [v_12] + H+ [c_12]. SUCROSE PROTON vc, no gene assigned.
- SUCROSE [v_12] -> SUCROSE [v_00]. SUCROSE v linker night to day, no gene assigned.
- SUCROSE [c_12] -> sSUCROSE [b_12]. sSUCROSE_biomass, no gene assigned.
- ACETALD [m_00] <-> ACETALD [c_00]. ACETALD_mc, no gene assigned.
- NAD [x_00] + 2-METHYL-3-HYDROXY-BUTYRYL-COA [m_00] -> 2-METHYL-ACETO-ACETYL-COA [m_00] + NADH [x_00] + H+ [x_00]. 1.1.1.178-RXN, no gene assigned.
- 2-METHYL-ACETO-ACETYL-COA (2_METHYL_ACETO_ACETYL_COA_x_00) <-> 2-METHYL-ACETO-ACETYL-COA (2_METHYL_ACETO_ACETYL_COA_c_00) in the m_00. 2-METHYL-ACETO-ACETYL-COA_xc, no gene assigned.
- 2-METHYL-ACETO-ACETYL-COA (2_METHYL_ACETO_ACETYL_COA_m_00) <-> 2-METHYL-ACETO-ACETYL-COA (2_METHYL_ACETO_ACETYL_COA_c_00) in the m_00. 2-METHYL-ACETO-ACETYL-COA_mc, no gene assigned.
- Pi + 0.2 GDP + SUC-COA + 0.8 aGDP -> 0.9 GTP + CO-A + 0.1 aGTP + 0.7 H+ + SUC in the m_00. SUCCINATE COA LIGASE GDP FORMING RXN m, no gene assigned.
- 2.37 DELTA3-ISOPENTENYL-PP + 0.63 DELTA3-ISOPENTENYL-PP + 0.79 CPD-4211 + 0.21 CPD-4211 -> 1.65 PPI + 0.79 GERANYLGERANYL-PP + 1.35 bPPI + 0.21 GERANYLGERANYL-PP + 1.98 H+ in the p_00. HYPO GGPP biosynthesis, no gene assigned.
- 4 PLASTOQUINONE + 0.42 GERANYLGERANYL-PP + 1.58 GERANYLGERANYL-PP -> 0.9 bPPI + 1.1 PPI + CPD1F-114 + 1.32 H+ + 4 PLASTOQUINOL_1 in the p_00. HYPO lycopene biosynthesis, no gene assigned.
- 2 Oxidized_Plastocyanins [p_00] + PLASTOQUINOL_1 [p_00] + 2 H+ [p_00] -> 2 Plastocyanin_Reduced [p_00] + 4 H+ [l_00] + PLASTOQUINONE [p_00]. PLASTOQUINOL--PLASTOCYANIN-REDUCTASE-RXN:Plastoquinol--plastocyanin reductase (EC 1.10.99.1), no gene assigned.
- 2 Reduced_ferredoxins + PLASTOQUINONE + 2 H+ -> 2 Oxidized_ferredoxins + PLASTOQUINOL_1 in the p_00. Ferredoxin Plastoquinone Reductase p, no gene assigned.
- OXYGEN-MOLECULE + 2 PLASTOQUINOL_1 -> 2 H2O + 2 PLASTOQUINONE in the p_00. Plastoquinol Oxidase p, no gene assigned.
- 6 H+ [p_00] + 2 Reduced_ferredoxins [p_00] + PLASTOQUINONE [p_00] -> 2 Oxidized_ferredoxins [p_00] + PLASTOQUINOL_1 [p_00] + 4 H+ [l_00]. NADPH Dehydrogenase p, no gene assigned. Closed in the default model.
- 2.34 H+ + 0.21 GERANYLGERANYL-PP + 0.79 GERANYLGERANYL-PP + 3 NADPH + H2O -> PHYTOL + 0.45 bPPI + 3 NADP + 0.55 PPI in the p_00. HYPO phytol biosynthesis, no gene assigned.
- H2O + PHYTOL + 2 NAD -> 3 H+ + CPD-14927 + 2 NADH in the p_00. HYPO Phytol -greater_than Phytenate, no gene assigned.
- CPD-14927 [p_00] <-> CPD-14927 [c_00]. Phytenate transport, no gene assigned.
- CPD-14927 [x_00] <-> CPD-14927 [c_00]. Phytenate transport, no gene assigned.
- X_H2O [t_00] <-> H2O [e_00]. H2O_tx, no gene assigned.
- NADPH [m_00] + UBIQUINONE [mi_00] + H+ [m_00] -> NADP [m_00] + UBIQUINOL [mi_00]. RXN0-5330:NADH dehydrogenase (ubiquinone), no gene assigned.
- GLYCOLLATE [p_00] <-> GLYCOLLATE [c_00]. GLYCOLLATE_pc, no gene assigned.
- GLYCERATE [c_00] + GLYCOLLATE [p_00] <-> GLYCOLLATE [c_00] + GLYCERATE [p_00]. GLYCERATE GLYCOLLATE pc, no gene assigned.
- GLYCOLLATE [x_00] <-> GLYCOLLATE [c_00]. Glycolate_xc, no gene assigned.
- H+ + MALONYL-COA + Myristoyl_ACPs -> CO-A + 3 oxo palmitoyl ACPs + CARBON-DIOXIDE in the p_00. RXN-9654:3-oxoacyl-[acyl-carrier protein] synthase (EC 2.3.1.41), no gene assigned.
- H+ + NADPH + OXALACETIC_ACID -> NADP + MAL in the p_00. MALATE-DEHYDROGENASE-NADP-RXN, no gene assigned.
- 0.92 CYS [m_00] + 0.08 H+ [m_00] + 0.08 CYS [m_00] <-> CYS [c_00]. CYS_mc, no gene assigned.
- CYS [c_00] + H+ [v_00] -> CYS [v_00] + H+ [c_00]. CYS PROTON vc, no gene assigned.
- CYS [v_00] + H+ [v_00] -> CYS [c_00] + H+ [c_00]. CYS PROTON rev vc, no gene assigned.
- CYS [c_00] -> sCYS [b_00]. sCYS_biomass, no gene assigned.
- CYS [v_00] -> CYS [v_12]. CYS v linker day to night, no gene assigned.
- CYS [v_12] + H+ [v_12] -> CYS [c_12] + H+ [c_12]. CYS PROTON rev vc, no gene assigned.
- 0.92 CYS [m_12] + 0.08 CYS [m_12] + 0.08 H+ [m_12] <-> CYS [c_12]. CYS_mc, no gene assigned.
- CYS [c_12] + H+ [v_12] -> CYS [v_12] + H+ [c_12]. CYS PROTON vc, no gene assigned.
- CYS [v_12] -> CYS [v_00]. CYS v linker night to day, no gene assigned.
- CYS [c_12] -> sCYS [b_12]. sCYS_biomass, no gene assigned.
- NADPH [m_00] + UBIQUINONE [mc_00] + H+ [m_00] -> NADP [m_00] + UBIQUINOL [mc_00]. RXN0-5330:NADH dehydrogenase (ubiquinone), no gene assigned.
- H+ [c_00] + NITRITE [c_00] -> H+ [p_00] + NITRITE [p_00]. NITRITE_pc, no gene assigned.
- DIACYLGLYCEROL [p_00] <-> DIACYLGLYCEROL [r_00]. DIACYLGLYCEROL_pr, no gene assigned.
- 2 H2O + 1.3 GTP + 0.7 aGTP -> aGDP + 0.6 aPi + 1.4 Pi + Protein polymerisation cost + 1.1 H+ + GDP in the c_00. Protein Polymerisation c, no gene assigned.
- Pi [e_00] + 3 H+ [e_00] -> 0.7 Pi [c_00] + 4.7 H+ [c_00] + 0.3 aPi [c_00]. Pi_ec, no gene assigned.
- Reduced_ferredoxins + OXYGEN-MOLECULE -> SUPER-OXIDE + Oxidized_ferredoxins in the p_00. Mehler Reaction p, no gene assigned.
- UREA [m_00] <-> UREA [c_00]. UREA_mc, no gene assigned.
- LEU [m_00] <-> LEU [c_00]. LEU_mc, no gene assigned.
- LEU [p_00] <-> LEU [c_00]. LEU_pc, no gene assigned.
- H+ [v_00] + LEU [c_00] -> H+ [c_00] + LEU [v_00]. LEU PROTON vc, no gene assigned.
- H+ [v_00] + LEU [v_00] -> LEU [c_00] + H+ [c_00]. LEU PROTON rev vc, no gene assigned.
- LEU [c_00] -> sLEU [b_00]. sLEU_biomass, no gene assigned.
- LEU [v_00] -> LEU [v_12]. LEU v linker day to night, no gene assigned.
- LEU [v_12] + H+ [v_12] -> LEU [c_12] + H+ [c_12]. LEU PROTON rev vc, no gene assigned.
- LEU [m_12] <-> LEU [c_12]. LEU_mc, no gene assigned.
- LEU [p_12] <-> LEU [c_12]. LEU_pc, no gene assigned.
- H+ [v_12] + LEU [c_12] -> H+ [c_12] + LEU [v_12]. LEU PROTON vc, no gene assigned.
- LEU [v_12] -> LEU [v_00]. LEU v linker night to day, no gene assigned.
- LEU [c_12] -> sLEU [b_12]. sLEU_biomass, no gene assigned.
- AMMONIUM [p_00] <-> AMMONIUM [c_00]. NH3_pc, no gene assigned.
- 3-HYDROXY-PROPIONATE [m_00] <-> 3-HYDROXY-PROPIONATE [c_00]. 3 HYDROXY PROPIONATE mc, no gene assigned.
- 3-HYDROXY-PROPIONATE [x_00] <-> 3-HYDROXY-PROPIONATE [c_00]. 3 HYDROXY PROPIONATE xc, no gene assigned.
- 2-METHYL-BUTYRYL-COA [m_00] + UBIQUINONE [mi_00] -> UBIQUINOL [mi_00] + CPD-1083 [m_00]. 2-METHYLACYL-COA-DEHYDROGENASE-RXN:2-methylacyl-CoA dehydrogenase (EC 1.3.99.12), no gene assigned.
- LYS [p_00] <-> LYS [c_00]. LYS_pc, no gene assigned.
- H+ [v_00] + LYS [c_00] -> H+ [c_00] + LYS [v_00]. LYS PROTON vc, no gene assigned.
- LYS [v_00] + H+ [v_00] -> H+ [c_00] + LYS [c_00]. LYS PROTON rev vc, no gene assigned.
- L-ORNITHINE [c_00] + LYS [m_00] <-> LYS [c_00] + L-ORNITHINE [m_00]. LYS ORNITHINE mc, no gene assigned.
- LYS [c_00] + ARG [m_00] <-> ARG [c_00] + LYS [m_00]. ARG LYS mc, no gene assigned.
- ARG [c_00] + H+ [v_00] -> H+ [c_00] + ARG [v_00]. ARG PROTON vc, no gene assigned.
- ARG [v_00] + H+ [v_00] -> H+ [c_00] + ARG [c_00]. ARG PROTON rev vc, no gene assigned.
- ARG [m_00] + HIS [c_00] <-> ARG [c_00] + HIS [m_00]. ARG HIS mc, no gene assigned.
- 0.07 H+ [p_00] + 0.07 ARG [p_00] + 0.93 ARG [p_00] <-> ARG [c_00]. ARG_pc, no gene assigned.
- ARG [m_00] + L-CITRULLINE [c_00] <-> ARG [c_00] + L-CITRULLINE [m_00]. ARG CITRULLINE mc, no gene assigned.
- ARG [m_00] + L-ORNITHINE [c_00] <-> L-ORNITHINE [m_00] + ARG [c_00]. ARG ORNITHINE mc, no gene assigned.
- ARG [m_00] <-> ARG [c_00]. ARG_mc, no gene assigned.
- ARG [c_00] -> sARG [b_00]. sARG_biomass, no gene assigned.
- HIS [m_00] + L-ORNITHINE [c_00] <-> L-ORNITHINE [m_00] + HIS [c_00]. HIS ORNITHINE mc, no gene assigned.
- HIS [m_00] + L-CITRULLINE [c_00] <-> L-CITRULLINE [m_00] + HIS [c_00]. HIS CITRULLINE mc, no gene assigned.
- HIS [c_00] + H+ [v_00] -> bHIS [v_00]. HIS PROTON vc, no gene assigned.
- H+ [v_00] + bHIS [v_00] -> HIS [c_00] + 2 H+ [c_00]. HIS PROTON rev vc, no gene assigned.
- HIS [p_00] <-> HIS [c_00]. HIS_pc, no gene assigned.
- HIS [c_00] -> sHIS [b_00]. sHIS_biomass, no gene assigned.
- bHIS [v_00] -> bHIS [v_12]. bHIS v linker day to night, no gene assigned.
- H+ [v_12] + bHIS [v_12] -> HIS [c_12] + 2 H+ [c_12]. HIS PROTON rev vc, no gene assigned.
- HIS [m_12] + L-CITRULLINE [c_12] <-> L-CITRULLINE [m_12] + HIS [c_12]. HIS CITRULLINE mc, no gene assigned.
- HIS [c_12] + H+ [v_12] -> bHIS [v_12]. HIS PROTON vc, no gene assigned.
- bHIS [v_12] -> bHIS [v_00]. bHIS v linker night to day, no gene assigned.
- HIS [m_12] + L-ORNITHINE [c_12] <-> L-ORNITHINE [m_12] + HIS [c_12]. HIS ORNITHINE mc, no gene assigned.
- HIS [p_12] <-> HIS [c_12]. HIS_pc, no gene assigned.
- ARG [m_12] + HIS [c_12] <-> ARG [c_12] + HIS [m_12]. ARG HIS mc, no gene assigned.
- ARG [c_12] + H+ [v_12] -> ARG [v_12] + H+ [c_12]. ARG PROTON vc, no gene assigned.
- ARG [v_12] + H+ [v_12] -> H+ [c_12] + ARG [c_12]. ARG PROTON rev vc, no gene assigned.
- 0.07 H+ [p_12] + 0.07 ARG [p_12] + 0.93 ARG [p_12] <-> ARG [c_12]. ARG_pc, no gene assigned.
- ARG [m_12] + L-CITRULLINE [c_12] <-> ARG [c_12] + L-CITRULLINE [m_12]. ARG CITRULLINE mc, no gene assigned.
- ARG [m_12] + L-ORNITHINE [c_12] <-> L-ORNITHINE [m_12] + ARG [c_12]. ARG ORNITHINE mc, no gene assigned.
- LYS [c_12] + ARG [m_12] <-> ARG [c_12] + LYS [m_12]. ARG LYS mc, no gene assigned.
- ARG [m_12] <-> ARG [c_12]. ARG_mc, no gene assigned.
- ARG [c_12] -> sARG [b_12]. sARG_biomass, no gene assigned.
- LYS [m_12] + L-ORNITHINE [c_12] <-> LYS [c_12] + L-ORNITHINE [m_12]. LYS ORNITHINE mc, no gene assigned.
- H+ [v_12] + LYS [c_12] -> LYS [v_12] + H+ [c_12]. LYS PROTON vc, no gene assigned.
- LYS [v_12] + H+ [v_12] -> H+ [c_12] + LYS [c_12]. LYS PROTON rev vc, no gene assigned.
- LYS [p_12] <-> LYS [c_12]. LYS_pc, no gene assigned.
- LYS [c_12] -> sLYS [b_12]. sLYS_biomass, no gene assigned.
- LYS [v_12] -> LYS [v_00]. LYS v linker night to day, no gene assigned.
- LYS [v_00] -> LYS [v_12]. LYS v linker day to night, no gene assigned.
- L-ORNITHINE [m_12] + L-CITRULLINE [c_12] <-> L-ORNITHINE [c_12] + L-CITRULLINE [m_12]. ORNITHINE CITRULLINE mc, no gene assigned.
- L-ORNITHINE [p_12] + L-CITRULLINE [c_12] <-> L-CITRULLINE [p_12] + L-ORNITHINE [c_12]. ORNITHINE CITRULLINE pc, no gene assigned.
- L-CITRULLINE [p_12] <-> L-CITRULLINE [c_12]. L CITRULLINE pc, no gene assigned.
- ARG [v_12] -> ARG [v_00]. ARG v linker night to day, no gene assigned.
- ARG [v_00] -> ARG [v_12]. ARG v linker day to night, no gene assigned.
- HIS [c_12] -> sHIS [b_12]. sHIS_biomass, no gene assigned.
- L-ORNITHINE [m_00] + L-CITRULLINE [c_00] <-> L-ORNITHINE [c_00] + L-CITRULLINE [m_00]. ORNITHINE CITRULLINE mc, no gene assigned.
- L-ORNITHINE [p_00] + L-CITRULLINE [c_00] <-> L-CITRULLINE [p_00] + L-ORNITHINE [c_00]. ORNITHINE CITRULLINE pc, no gene assigned.
- L-CITRULLINE [p_00] <-> L-CITRULLINE [c_00]. L CITRULLINE pc, no gene assigned.
- LYS [c_00] -> sLYS [b_00]. sLYS_biomass, no gene assigned.
- 0.5 OXYGEN-MOLECULE + NADPH + H+ -> NADP + H2O in the m_00. NADPHoxm_tx, no gene assigned.
- PALMITATE [x_00] <-> PALMITATE [c_00]. PALMITATE_xc, no gene assigned.
- PALMITATE [p_00] <-> PALMITATE [c_00]. PALMITATE_pc, no gene assigned.
- AMMONIUM [m_00] <-> AMMONIUM [c_00]. NH3_mc, no gene assigned.
- FUM [p_00] <-> FUM [c_00]. FUM_pc, no gene assigned.
- FUM [c_00] -> sFUM [b_00]. sFUM_biomass, no gene assigned.
- FUM [c_00] + 2 H+ [v_00] <-> 1.92 H+ [c_00] + 0.92 FUM [v_00] + 0.08 aFUM [v_00]. FUM PROTON vc, no gene assigned.
- FUM [v_00] -> FUM [v_12]. FUM v linker day to night, no gene assigned.
- FUM [c_12] + 2 H+ [v_12] <-> 0.92 FUM [v_12] + 0.08 aFUM [v_12] + 1.92 H+ [c_12]. FUM PROTON vc, no gene assigned.
- FUM [v_12] -> FUM [v_00]. FUM v linker night to day, no gene assigned.
- X_CO2 [t_00] <-> CARBON-DIOXIDE [e_00]. CO2_tx, no gene assigned.
- PHOSPHORYL-CHOLINE [m_00] + 0.06 H+ [c_00] <-> 0.06 PHOSPHORYL-CHOLINE [c_00] + 0.94 PHOSPHORYL-CHOLINE [c_00]. PHOSPHORYL-CHOLINE_mc, no gene assigned.
- OXYGEN-MOLECULE [m_00] <-> OXYGEN-MOLECULE [c_00]. O2_mc, no gene assigned.
- 2 FeII + 2 OXYGEN-MOLECULE -> 2 FeIII + 2 SUPER-OXIDE in the c_00. RXN 12541 c, no gene assigned.
- OXYGEN-MOLECULE [e_00] <-> OXYGEN-MOLECULE [c_00]. O2_ec, no gene assigned.
- OXYGEN-MOLECULE [p_00] <-> OXYGEN-MOLECULE [c_00]. O2_pc, no gene assigned.
- 4 H+ + OXYGEN-MOLECULE + 4 FeII -> 2 H2O + 4 FeIII in the c_00. RXN0-1483:Ferroxidase (EC 1.16.3.1), no gene assigned.
- OXYGEN-MOLECULE [x_00] <-> OXYGEN-MOLECULE [c_00]. O2_xc, no gene assigned.
- NADPH + 0.5 OXYGEN-MOLECULE + H+ -> NADP + H2O in the c_00. NADPHoxc_tx, no gene assigned.
- H+ [x_00] <-> H+ [c_00]. H_xc, no gene assigned.
- dTMP [m_00] <-> dTMP [c_00]. dTMP_mc, no gene assigned.
- THF [p_00] <-> THF [c_00]. THF_pc, no gene assigned.
- THF [m_00] <-> THF [c_00]. THF_mc, no gene assigned.
- NADH [c_00] + UBIQUINONE [mc_00] + H+ [c_00] -> NAD [c_00] + UBIQUINOL [mc_00]. RXN0-5330:NADH dehydrogenase (ubiquinone), no gene assigned.
- TRP [p_00] <-> TRP [c_00]. TRP_pc, no gene assigned.
- H+ [v_00] + TRP [c_00] -> TRP [v_00] + H+ [c_00]. TRP PROTON vc, no gene assigned.
- H+ [v_00] + TRP [v_00] -> H+ [c_00] + TRP [c_00]. TRP PROTON rev vc, no gene assigned.
- TRP [c_00] -> sTRP [b_00]. sTRP_biomass, no gene assigned.
- TRP [v_00] -> TRP [v_12]. TRP v linker day to night, no gene assigned.
- TRP [v_12] + H+ [v_12] -> H+ [c_12] + TRP [c_12]. TRP PROTON rev vc, no gene assigned.
- TRP [p_12] <-> TRP [c_12]. TRP_pc, no gene assigned.
- H+ [v_12] + TRP [c_12] -> TRP [v_12] + H+ [c_12]. TRP PROTON vc, no gene assigned.
- TRP [v_12] -> TRP [v_00]. TRP v linker night to day, no gene assigned.
- TRP [c_12] -> sTRP [b_12]. sTRP_biomass, no gene assigned.
- GLYCEROL-3P [p_00] <-> GLYCEROL-3P [c_00]. GLYCEROL 3P pc, no gene assigned.
- GLYCEROL-3P [c_00] + UBIQUINONE [mc_00] -> UBIQUINOL [mc_00] + DIHYDROXY-ACETONE-PHOSPHATE [c_00]. RXN0-5260:Glycerol-3-phosphate dehydrogenase (EC 1.1.5.3), no gene assigned.
- GLYCEROL-3P [c_00] -> Glycerol [b_00]. Glycerol_biomass, no gene assigned.
- 0.45 PPI + 0.55 PPI + H2O -> 0.55 H+ + 2 Pi in the m_00. INORGPYROPHOSPHAT-RXN:Inorganic pyrophosphatase (EC 3.6.1.1), no gene assigned.
- X_O2 [t_00] <-> OXYGEN-MOLECULE [e_00]. O2_tx, no gene assigned.
- Dodecanoyl_ACPs + MALONYL-COA + H+ -> 3 oxo myristoyl ACPs + CO-A + CARBON-DIOXIDE in the p_00. RXN-9653:3-oxoacyl-[acyl-carrier protein] synthase (EC 2.3.1.41), no gene assigned.
- AMP [p_00] <-> AMP [c_00]. AMP_pc, no gene assigned.
- ILE [p_00] <-> ILE [c_00]. ILE_pc, no gene assigned.
- ILE [m_00] <-> ILE [c_00]. ILE_mc (EC 1.2.1.27), no gene assigned.
- ILE [c_00] + H+ [v_00] -> ILE [v_00] + H+ [c_00]. ILE PROTON vc, no gene assigned.
- ILE [v_00] + H+ [v_00] -> H+ [c_00] + ILE [c_00]. ILE PROTON rev vc, no gene assigned.
- ILE [c_00] -> sILE [b_00]. sILE_biomass, no gene assigned.
- ILE [v_00] -> ILE [v_12]. ILE v linker day to night, no gene assigned.
- ILE [v_12] + H+ [v_12] -> H+ [c_12] + ILE [c_12]. ILE PROTON rev vc, no gene assigned.
- ILE [p_12] <-> ILE [c_12]. ILE_pc, no gene assigned.
- ILE [m_12] <-> ILE [c_12]. ILE_mc (EC 1.2.1.27), no gene assigned.
- ILE [c_12] + H+ [v_12] -> ILE [v_12] + H+ [c_12]. ILE PROTON vc, no gene assigned.
- ILE [v_12] -> ILE [v_00]. ILE v linker night to day, no gene assigned.
- ILE [c_12] -> sILE [b_12]. sILE_biomass, no gene assigned.
- GLYOX + SER -> GLY + OH-PYR in the x_00. SERINE-GLYOXYLATE-AMINOTRANSFERASE-RXN:Serine--glyoxylate aminotransferase (EC 2.6.1.45), no gene assigned.
- GLY [x_00] <-> GLY [c_00]. GLY_xc, no gene assigned.
- GLY [c_00] + H+ [v_00] -> H+ [c_00] + GLY [v_00]. GLY PROTON vc, no gene assigned.
- GLY [v_00] + H+ [v_00] -> H+ [c_00] + GLY [c_00]. GLY PROTON rev vc, no gene assigned.
- GLY [m_00] <-> GLY [c_00]. GLY_mc, no gene assigned.
- GLY [p_00] <-> GLY [c_00]. GLY_pc, no gene assigned.
- GLY [c_00] -> sGLY [b_00]. sGLY_biomass, no gene assigned.
- GLY [v_00] -> GLY [v_12]. GLY v linker day to night, no gene assigned.
- GLY [v_12] + H+ [v_12] -> GLY [c_12] + H+ [c_12]. GLY PROTON rev vc, no gene assigned.
- GLY [c_12] + H+ [v_12] -> H+ [c_12] + GLY [v_12]. GLY PROTON vc, no gene assigned.
- GLY [v_12] -> GLY [v_00]. GLY v linker night to day, no gene assigned.
- GLY [x_12] <-> GLY [c_12]. GLY_xc, no gene assigned.
- GLY [m_12] <-> GLY [c_12]. GLY_mc, no gene assigned.
- GLY [p_12] <-> GLY [c_12]. GLY_pc, no gene assigned.
- GLY [c_12] -> sGLY [b_12]. sGLY_biomass, no gene assigned.
- H+ + OH-PYR + NADH -> GLYCERATE + NAD in the x_00. HYDROXYPYRUVATE REDUCTASE RXN NAD x, no gene assigned.
- GLYCERATE [x_00] <-> GLYCERATE [c_00]. Glycerate_xc, no gene assigned.
- X_pi [t_00] <-> Pi [e_00]. Pi_tx, no gene assigned.
- GLUTACONYL-COA + H+ -> CARBON-DIOXIDE + CROTONYL-COA in the x_00. GLUTACONYL-COA-DECARBOXYLASE-RXN (EC 4.1.1.70), no gene assigned.
- H2O + CROTONYL-COA -> CPD-650 in the x_00. 3-HYDROXBUTYRYL-COA-DEHYDRATASE-RXN:NIL (EC 4.2.1.55), no gene assigned.
- CPD-650 + NAD -> ACETOACETYL-COA + NADH + H+ in the x_00. BHBDCLOS-RXN:NIL (EC 1.1.1.35), no gene assigned.
- 0.96 PHOSPHORYL-ETHANOLAMINE [m_00] + 0.04 PHOSPHORYL-ETHANOLAMINE [m_00] + 0.09 H+ [c_00] <-> 0.87 PHOSPHORYL-ETHANOLAMINE [c_00] + 0.13 PHOSPHORYL-ETHANOLAMINE [c_00]. PHOSPHORYL-ETHANOLAMINE_mc, no gene assigned.
- X_Mg [t_00] <-> MGII [e_00]. Mg_tx, no gene assigned.
- MGII [e_00] -> MGII [c_00]. Mg_ec, no gene assigned.
- 2 H+ [v_00] + MGII [c_00] -> 2 H+ [c_00] + MGII [v_00]. MG2 rev vc, no gene assigned.
- MGII [v_00] -> Mg [b_00]. Mg_biomass, no gene assigned.
- MALONYL-COA + H+ + Octanoyl_ACPs -> 3 oxo decanoyl ACPs + CO-A + CARBON-DIOXIDE in the p_00. RXN-9651:3-oxoacyl-[acyl-carrier protein] synthase (EC 2.3.1.41), no gene assigned.
- NADH [m_00] + UBIQUINONE [mc_00] + H+ [m_00] -> NAD [m_00] + UBIQUINOL [mc_00]. RXN0-5330:NADH dehydrogenase (ubiquinone), no gene assigned.
- H+ [m_00] + NADH [m_00] + UBIQUINONE [mi_00] -> NAD [m_00] + UBIQUINOL [mi_00]. RXN0-5330:NADH dehydrogenase (ubiquinone), no gene assigned.
- THR [p_00] <-> THR [c_00]. THR_pc, no gene assigned.
- THR [c_00] + H+ [v_00] -> THR [v_00] + H+ [c_00]. THR PROTON vc, no gene assigned.
- THR [v_00] + H+ [v_00] -> H+ [c_00] + THR [c_00]. THR PROTON rev vc, no gene assigned.
- THR [c_00] -> sTHR [b_00]. sTHR_biomass, no gene assigned.
- THR [v_00] -> THR [v_12]. THR v linker day to night, no gene assigned.
- THR [v_12] + H+ [v_12] -> THR [c_12] + H+ [c_12]. THR PROTON rev vc, no gene assigned.
- THR [c_12] + H+ [v_12] -> THR [v_12] + H+ [c_12]. THR PROTON vc, no gene assigned.
- THR [v_12] -> THR [v_00]. THR v linker night to day, no gene assigned.
- THR [p_12] <-> THR [c_12]. THR_pc, no gene assigned.
- THR [c_12] -> sTHR [b_12]. sTHR_biomass, no gene assigned.
- MET [p_00] <-> MET [c_00]. MET_pc, no gene assigned.
- MET [c_00] + H+ [v_00] -> MET [v_00] + H+ [c_00]. MET PROTON vc, no gene assigned.
- H+ [v_00] + MET [v_00] -> MET [c_00] + H+ [c_00]. MET PROTON rev vc, no gene assigned.
- MET [c_00] -> sMET [b_00]. sMET_biomass, no gene assigned.
- MET [v_00] -> MET [v_12]. MET v linker day to night, no gene assigned.
- MET [v_12] + H+ [v_12] -> MET [c_12] + H+ [c_12]. MET PROTON rev vc, no gene assigned.
- MET [c_12] + H+ [v_12] -> MET [v_12] + H+ [c_12]. MET PROTON vc, no gene assigned.
- MET [v_12] -> MET [v_00]. MET v linker night to day, no gene assigned.
- MET [p_12] <-> MET [c_12]. MET_pc, no gene assigned.
- MET [c_12] -> sMET [b_12]. sMET_biomass, no gene assigned.
- XYLAN [c_00] -> Xylan [b_00]. Xylan_biomass, no gene assigned.
- HISTIDINOL + 2 NAD + H2O -> 2 NADH + 3 H+ + HIS in the p_00. RXN-8001:NIL (EC 1.1.1.23), no gene assigned.
- AMMONIUM [e_00] -> AMMONIUM [c_00]. NH4_ec, no gene assigned.
- ACET [x_00] <-> ACET [c_00]. ACET_xc, no gene assigned.
- ACET [m_00] <-> ACET [c_00]. ACET_mc, no gene assigned.
- ACET [p_00] <-> ACET [c_00]. ACET_pc, no gene assigned.
- HOMO-CYS [p_00] <-> HOMO-CYS [c_00]. HOMO CYS pc, no gene assigned.
- CPD-318 + Reduced_ferredoxins + H+ -> ASCORBATE + Oxidized_ferredoxins in the p_00. MDA-FD-Ascorbate_p, no gene assigned.
- ASCORBATE + HYDROGEN-PEROXIDE -> L-DEHYDRO-ASCORBATE + 2 H2O in the p_00. L-ASCORBATE-PEROXIDASE-RXN:L-ascorbate peroxidase (EC 1.11.1.11), no gene assigned.
- PALMITATE [p_00] -> Palmitate [b_00]. Palmitate_biomass, no gene assigned.
- NAD + DI-H-OROTATE -> NADH + OROTATE + 2 H+ in the p_00. OROTATE-REDUCTASE-NADH-RXN (EC 1.3.1.14), no gene assigned.
- VAL [m_00] <-> VAL [c_00]. VAL_mc, no gene assigned.
- H+ [v_00] + VAL [c_00] -> H+ [c_00] + VAL [v_00]. VAL PROTON vc, no gene assigned.
- VAL [v_00] + H+ [v_00] -> H+ [c_00] + VAL [c_00]. VAL PROTON rev vc, no gene assigned.
- VAL [p_00] <-> VAL [c_00]. VAL_pc, no gene assigned.
- VAL [c_00] -> sVAL [b_00]. sVAL_biomass, no gene assigned.
- VAL [v_00] -> VAL [v_12]. VAL v linker day to night, no gene assigned.
- VAL [v_12] + H+ [v_12] -> H+ [c_12] + VAL [c_12]. VAL PROTON rev vc, no gene assigned.
- VAL [c_12] + H+ [v_12] -> VAL [v_12] + H+ [c_12]. VAL PROTON vc, no gene assigned.
- VAL [v_12] -> VAL [v_00]. VAL v linker night to day, no gene assigned.
- VAL [m_12] <-> VAL [c_12]. VAL_mc, no gene assigned.
- VAL [p_12] <-> VAL [c_12]. VAL_pc, no gene assigned.
- VAL [c_12] -> sVAL [b_12]. sVAL_biomass, no gene assigned.
- 10-FORMYL-THF [p_00] <-> 10-FORMYL-THF [c_00]. 10 FORMYL THF pc, no gene assigned.
- H+ + MALONYL-COA + Butanoyl_ACPs -> 3 oxo hexanoyl ACPs + CARBON-DIOXIDE + CO-A in the p_00. RXN-9648:3-oxoacyl-[acyl-carrier protein] synthase (EC 2.3.1.41), no gene assigned.
- FORMATE [m_00] <-> FORMATE [c_00]. FORMATE_mc, no gene assigned.
- FORMATE [p_00] <-> FORMATE [c_00]. FORMATE_pc, no gene assigned.
- H2O [e_00] <-> H2O [c_00]. H2O_ec, no gene assigned.
- TYR [p_00] <-> TYR [c_00]. TYR_pc, no gene assigned.
- H+ [v_00] + TYR [c_00] -> H+ [c_00] + TYR [v_00]. TYR PROTON vc, no gene assigned.
- H+ [v_00] + TYR [v_00] -> TYR [c_00] + H+ [c_00]. TYR PROTON rev vc, no gene assigned.
- TYR [c_00] -> sTYR [b_00]. sTYR_biomass, no gene assigned.
- TYR [v_00] -> TYR [v_12]. TYR v linker day to night, no gene assigned.
- H+ [v_12] + TYR [v_12] -> TYR [c_12] + H+ [c_12]. TYR PROTON rev vc, no gene assigned.
- TYR [c_12] + H+ [v_12] -> TYR [v_12] + H+ [c_12]. TYR PROTON vc, no gene assigned.
- TYR [v_12] -> TYR [v_00]. TYR v linker night to day, no gene assigned.
- TYR [p_12] <-> TYR [c_12]. TYR_pc, no gene assigned.
- TYR [c_12] -> sTYR [b_12]. sTYR_biomass, no gene assigned.
- PHE [p_00] <-> PHE [c_00]. PHE_pc, no gene assigned.
- PHE [c_00] + H+ [v_00] -> H+ [c_00] + PHE [v_00]. PHE PROTON vc, no gene assigned.
- H+ [v_00] + PHE [v_00] -> PHE [c_00] + H+ [c_00]. PHE PROTON rev vc, no gene assigned.
- PHE [c_00] -> sPHE [b_00]. sPHE_biomass, no gene assigned.
- PHE [v_00] -> PHE [v_12]. PHE v linker day to night, no gene assigned.
- PHE [v_12] + H+ [v_12] -> PHE [c_12] + H+ [c_12]. PHE PROTON rev vc, no gene assigned.
- PHE [c_12] + H+ [v_12] -> H+ [c_12] + PHE [v_12]. PHE PROTON vc, no gene assigned.
- PHE [v_12] -> PHE [v_00]. PHE v linker night to day, no gene assigned.
- PHE [p_12] <-> PHE [c_12]. PHE_pc, no gene assigned.
- PHE [c_12] -> sPHE [b_12]. sPHE_biomass, no gene assigned.
- H2O [m_00] <-> H2O [c_00]. H2O_mc, no gene assigned.
- NADP + PREPHENATE -> CARBON-DIOXIDE + 0.82 P-HYDROXY-PHENYLPYRUVATE + 0.18 P-HYDROXY-PHENYLPYRUVATE + NADPH in the p_00. PREPHENATE DEHYDROGENASE NADP RXN p, no gene assigned.
- UBIQUINONE [mc_00] + H+ [c_00] + NADPH [c_00] -> NADP [c_00] + UBIQUINOL [mc_00]. RXN0-5330:NADH dehydrogenase (ubiquinone), no gene assigned.
- PRO [m_00] + UBIQUINONE [mi_00] -> L-DELTA-PYRROLINE_5-CARBOXYLATE [m_00] + H+ [m_00] + UBIQUINOL [mi_00]. RXN-14903 (EC 1.5.5.2), no gene assigned.
- X_NITRATE [t_00] <-> NITRATE [e_00]. Nitrate_tx, no gene assigned.
- 2 H+ [e_00] + NITRATE [e_00] -> 2 H+ [c_00] + NITRATE [c_00]. Nitrate_ec, no gene assigned.
- 2 NITRATE [c_00] + H+ [v_00] -> H+ [c_00] + 2 NITRATE [v_00]. NITRATE PROTON rev vc, no gene assigned.
- NITRATE [v_00] -> NITRATE [c_00]. NITRATE_vc, no gene assigned.
- NITRATE [v_00] -> NITRATE [v_12]. NITRATE v linker day to night, no gene assigned.
- NITRATE [v_12] -> NITRATE [c_12]. NITRATE_vc, no gene assigned.
- 2 NITRATE [c_12] + H+ [v_12] -> H+ [c_12] + 2 NITRATE [v_12]. NITRATE PROTON rev vc, no gene assigned.
- NITRATE [v_12] -> NITRATE [v_00]. NITRATE v linker night to day, no gene assigned.
- SER [x_00] <-> SER [c_00]. SER_xc, no gene assigned.
- H+ [v_00] + SER [c_00] -> SER [v_00] + H+ [c_00]. SER PROTON vc, no gene assigned.
- H+ [v_00] + SER [v_00] -> H+ [c_00] + SER [c_00]. SER PROTON rev vc, no gene assigned.
- SER -> AMMONIUM + PYRUVATE in the c_00. DSERDEAM-RXN:D-serine ammonia-lyase (EC 4.3.1.18), no gene assigned.
- SER [c_00] -> sSER [b_00]. sSER_biomass, no gene assigned.
- SER [m_00] <-> SER [c_00]. SER_mc, no gene assigned.
- SER [p_00] <-> SER [c_00]. SER_pc, no gene assigned.
- SER [v_00] -> SER [v_12]. SER v linker day to night, no gene assigned.
- H+ [v_12] + SER [v_12] -> H+ [c_12] + SER [c_12]. SER PROTON rev vc, no gene assigned.
- SER [c_12] + H+ [v_12] -> SER [v_12] + H+ [c_12]. SER PROTON vc, no gene assigned.
- SER [v_12] -> SER [v_00]. SER v linker night to day, no gene assigned.
- SER -> AMMONIUM + PYRUVATE in the c_12. DSERDEAM-RXN:D-serine ammonia-lyase (EC 4.3.1.18), no gene assigned.
- SER [c_12] -> sSER [b_12]. sSER_biomass, no gene assigned.
- SER [x_12] <-> SER [c_12]. SER_xc, no gene assigned.
- SER [m_12] <-> SER [c_12]. SER_mc, no gene assigned.
- SER [p_12] <-> SER [c_12]. SER_pc, no gene assigned.
- GDP-D-GLUCOSE -> 0.5 H+ + 0.5 GDP + 0.5 aGDP + CELLULOSE in the c_00. CELLULOSE-SYNTHASE-GDP-FORMING-RXN:Cellulose synthase (GDP-forming) (EC 2.4.1.29), no gene assigned.
- CELLULOSE [c_00] -> Cellulose [b_00]. Cellulose_biomass, no gene assigned.
- H2O + CELLULOSE -> GLC in the c_00. RXN-10773 (EC 3.2.1.21), no gene assigned.
- X_SO4 [t_00] <-> SULFATE [e_00]. SO4_tx, no gene assigned.
- 3 H+ [e_00] + SULFATE [e_00] -> 3 H+ [c_00] + SULFATE [c_00]. SO4_ec, no gene assigned.
- SULFATE [p_00] <-> SULFATE [c_00]. SO4_pc, no gene assigned.
- X_NH4 [t_00] -> AMMONIUM [e_00]. NH4_tx, no gene assigned. Closed in the default model.
- 0.5 OXYGEN-MOLECULE + H+ + NADPH -> NADP + H2O in the p_00. NADPHoxp_tx, no gene assigned.
- 4-AMINO-BUTYRATE [m_00] <-> 4-AMINO-BUTYRATE [c_00]. 4 AMINO BUTYRATE mc, no gene assigned.
- 4-AMINO-BUTYRATE [c_00] -> sGABA [b_00]. sGABA_biomass, no gene assigned.
- H+ [v_00] + 4-AMINO-BUTYRATE [c_00] -> H+ [c_00] + 4-AMINO-BUTYRATE [v_00]. 4 AMINO BUTYRATE PROTON vc, no gene assigned.
- H+ [v_00] + 4-AMINO-BUTYRATE [v_00] -> 4-AMINO-BUTYRATE [c_00] + H+ [c_00]. 4 AMINO BUTYRATE PROTON rev vc, no gene assigned.